A KEGG organism pathway
Organism: Actimicrobium sp. CCC2.4 (Prokaryotes > Bacteria > Betaproteobacteria > Actimicrobium) (part 2 of 2)
Derived from the reference map by orthology, which does not show that the pathway is active here.

Reaction sequence 13:
2. gamma-L-Glutamyl-L-cysteine => Glutathione. ATP + gamma-L-Glutamyl-L-cysteine + Glycine <=> ADP + Orthophosphate + Glutathione (R00497, EC 6.3.2.3). Catalysed by glutathione synthase: gshB (RHM62_02555).

Reaction sequence 14 (genes listed for only part of it):
1. Malonyl-[acyl-carrier protein] => Malonyl-[acp] methyl ester. S-Adenosyl-L-methionine + Malonyl-[acyl-carrier protein] <=> S-Adenosyl-L-homocysteine + Malonyl-[acp] methyl ester (R09543, EC 2.1.1.197). Catalysed by malonyl-CoA O-methyltransferase: RHM62_03375.
2. Malonyl-[acp] methyl ester => 3-Ketoglutaryl-[acp] methyl ester. Malonyl-[acp] methyl ester + Malonyl-[acyl-carrier protein] <=> 3-Ketoglutaryl-[acp] methyl ester + CO2 + Acyl-carrier protein (R10115, EC 2.3.1.179). Catalysed by 3-oxoacyl-[acyl-carrier-protein] synthase II: fabF (RHM62_08615).
3. 3-Ketoglutaryl-[acp] methyl ester => 3-Hydroxyglutaryl-[acp] methyl ester. 3-Ketoglutaryl-[acp] methyl ester + NADPH + H+ <=> 3-Hydroxyglutaryl-[acp] methyl ester + NADP+ (R10116, EC 1.1.1.100). Catalysed by 3-oxoacyl-[acyl-carrier protein] reductase: fabG (RHM62_08605), RHM62_16955.
4. 3-Hydroxyglutaryl-[acp] methyl ester => Enoylglutaryl-[acp] methyl ester. 3-Hydroxyglutaryl-[acp] methyl ester <=> Enoylglutaryl-[acp] methyl ester + H2O (R10117, EC 4.2.1.59). Catalysed by 3-hydroxyacyl-[acyl-carrier-protein] dehydratase: fabZ (RHM62_09290).
5. Enoylglutaryl-[acp] methyl ester => Glutaryl-[acp] methyl ester. Enoylglutaryl-[acp] methyl ester + NADPH + H+ <=> Glutaryl-[acp] methyl ester + NADP+ (R10118, EC 1.3.1.10). Catalysed by enoyl-[acyl-carrier protein] reductase I: fabI (RHM62_10615), fabI (RHM62_16040).
6. Glutaryl-[acp] methyl ester => 3-Ketopimeloyl-[acp] methyl ester. Glutaryl-[acp] methyl ester + Malonyl-[acyl-carrier protein] <=> 3-Ketopimeloyl-[acp] methyl ester + CO2 + Acyl-carrier protein (R10119, EC 2.3.1.179). Catalysed by 3-oxoacyl-[acyl-carrier-protein] synthase II: fabF.
7. 3-Ketopimeloyl-[acp] methyl ester => 3-Hydroxypimeloyl-[acp] methyl ester. 3-Ketopimeloyl-[acp] methyl ester + NADPH + H+ <=> 3-Hydroxypimeloyl-[acp] methyl ester + NADP+ (R10120, EC 1.1.1.100). Catalysed by 3-oxoacyl-[acyl-carrier protein] reductase: fabG, RHM62_16955.
8. 3-Hydroxypimeloyl-[acp] methyl ester => Enoylpimeloyl-[acp] methyl ester. 3-Hydroxypimeloyl-[acp] methyl ester <=> Enoylpimeloyl-[acp] methyl ester + H2O (R10121, EC 4.2.1.59). Catalysed by 3-hydroxyacyl-[acyl-carrier-protein] dehydratase: fabZ.
9. Enoylpimeloyl-[acp] methyl ester => Pimeloyl-[acyl-carrier protein] methyl ester. Enoylpimeloyl-[acp] methyl ester + NADPH + H+ <=> Pimeloyl-[acyl-carrier protein] methyl ester + NADP+ (R10122, EC 1.3.1.10). Catalysed by enoyl-[acyl-carrier protein] reductase I: fabI.
10. Pimeloyl-[acyl-carrier protein] methyl ester => Pimeloyl-[acyl-carrier protein]. Reaction R09725. No gene is listed for this step.

Reaction sequence 15 (genes listed for only part of it):
1. Uroporphyrinogen III => Precorrin 2. 2 S-Adenosyl-L-methionine + Uroporphyrinogen III <=> 2 S-Adenosyl-L-homocysteine + Precorrin 2 (R03194, EC 2.1.1.107). Catalysed by uroporphyrin-III C-methyltransferase: cobA (RHM62_07570); uroporphyrin-III C-methyltransferase: RHM62_12870.
2. Precorrin 2 => Sirohydrochlorin. Reaction R03947. No gene is listed for this step.
3. Sirohydrochlorin => Cobalt-sirohydrochlorin. Sirohydrochlorin + Cobalt ion <=> Cobalt-sirohydrochlorin + 2 H+ (R05807, EC 4.99.1.3). Catalysed by sirohydrochlorin cobaltochelatase: RHM62_07515.
4. Cobalt-sirohydrochlorin => Cobalt-factor III. Cobalt-sirohydrochlorin + S-Adenosyl-L-methionine <=> Cobalt-factor III + S-Adenosyl-L-homocysteine (R05808, EC 2.1.1.151). Catalysed by precorrin-2/cobalt-factor-2 C20-methyltransferase: cobI (RHM62_08815).
5. Cobalt-factor III => Cobalt-precorrin 4. Reaction R11580. No gene is listed for this step.
6. Cobalt-precorrin 4 => Cobalt-precorrin 5A. Cobalt-precorrin 4 + S-Adenosyl-L-methionine <=> Cobalt-precorrin 5A + S-Adenosyl-L-homocysteine (R05810, EC 2.1.1.271). Catalysed by precorrin-4/cobalt-precorrin-4 C11-methyltransferase: cobM (RHM62_08820).
7. Cobalt-precorrin 5A => Cobalt-precorrin 5B. Cobalt-precorrin 5A + H2O <=> Cobalt-precorrin 5B + Acetaldehyde (R07772, EC 3.7.1.12). Catalysed by cobalt-precorrin 5A hydrolase: RHM62_08825.
8. Cobalt-precorrin 5B => Cobalt-precorrin 6. Cobalt-precorrin 5B + S-Adenosyl-L-methionine <=> Cobalt-precorrin 6 + S-Adenosyl-L-homocysteine (R07773, EC 2.1.1.195). Catalysed by cobalt-precorrin-5B (C1)-methyltransferase: cbiD (RHM62_08810).
9. Cobalt-precorrin 6 => Cobalt-dihydro-precorrin 6. Reaction R05812. No gene is listed for this step.
10. Cobalt-dihydro-precorrin 6 => Cobalt-precorrin 7. Reaction R07774. No gene is listed for this step.
11. Cobalt-precorrin 7 => Cobalt-precorrin 8. Cobalt-precorrin 7 + S-Adenosyl-L-methionine <=> Cobalt-precorrin 8 + S-Adenosyl-L-homocysteine (R07775, EC 2.1.1.289). Catalysed by cobalt-precorrin-7 (C5)-methyltransferase: RHM62_08800.
12. Cobalt-precorrin 8 <=> Cobyrinate (R05814, EC 5.4.99.60). Catalysed by precorrin-8X/cobalt-precorrin-8 methylmutase: RHM62_08805.
13. Cobyrinate => Cob(II)yrinate a,c diamide. Cobyrinate + 2 L-Glutamine + 2 ATP + 2 H2O <=> Cob(II)yrinate a,c diamide + 2 L-Glutamate + 2 ADP + 2 Orthophosphate (R05815, EC 6.3.5.11). Catalysed by cobyrinic acid a,c-diamide synthase: RHM62_08845.

Reaction sequence 16:
1. L-Glutamine => Carbamoyl phosphate. 2 ATP + L-Glutamine + HCO3- + H2O <=> 2 ADP + Orthophosphate + L-Glutamate + Carbamoyl phosphate (R00575, EC 6.3.5.5). Catalysed by carbamoyl-phosphate synthase large subunit: carB (RHM62_14845); carbamoyl-phosphate synthase small subunit: carA (RHM62_14850).
2. Carbamoyl phosphate => N-Carbamoyl-L-aspartate. Carbamoyl phosphate + L-Aspartate <=> Orthophosphate + N-Carbamoyl-L-aspartate (R01397, EC 2.1.3.2). Catalysed by aspartate carbamoyltransferase catalytic subunit: RHM62_04985.
3. N-Carbamoyl-L-aspartate => (S)-Dihydroorotate. (S)-Dihydroorotate + H2O <=> N-Carbamoyl-L-aspartate (R01993, EC 3.5.2.3). Catalysed by dihydroorotase: pyrC (RHM62_03960), RHM62_04990.
4. (S)-Dihydroorotate => Orotate. (S)-Dihydroorotate + Quinone <=> Orotate + Hydroquinone (R01868, EC 1.3.5.2). Catalysed by dihydroorotate dehydrogenase: RHM62_07015.
5. Orotate + 5-Phospho-alpha-D-ribose 1-diphosphate => Orotidine 5'-phosphate. Orotidine 5'-phosphate + Diphosphate <=> Orotate + 5-Phospho-alpha-D-ribose 1-diphosphate (R01870, EC 2.4.2.10). Catalysed by orotate phosphoribosyltransferase: pyrE (RHM62_02615).
6. Orotidine 5'-phosphate => UMP. Orotidine 5'-phosphate <=> UMP + CO2 (R00965, EC 4.1.1.23). Catalysed by orotidine-5'-phosphate decarboxylase: pyrF (RHM62_16530).

Reaction sequence 17 (genes listed for only part of it):
1. L-Tryptophan => L-Formylkynurenine. L-Tryptophan + Oxygen <=> L-Formylkynurenine (R00678, EC 1.13.11.11). Catalysed by tryptophan 2,3-dioxygenase: kynA (RHM62_16930).
2. L-Formylkynurenine => L-Kynurenine. L-Formylkynurenine + H2O <=> Formate + L-Kynurenine (R01959, EC 3.5.1.9). Catalysed by arylformamidase: kynB (RHM62_16920).
3. L-Kynurenine => 3-Hydroxy-L-kynurenine. Reaction R01960. No gene is listed for this step.
4. 3-Hydroxy-L-kynurenine => 3-Hydroxyanthranilate. 3-Hydroxy-L-kynurenine + H2O <=> 3-Hydroxyanthranilate + L-Alanine (R02668, EC 3.7.1.3). Catalysed by kynureninase: kynU (RHM62_16925).
5. 3-Hydroxyanthranilate => 2-Amino-3-carboxymuconate semialdehyde. Reaction R02665. No gene is listed for this step.
6. 2-Amino-3-carboxymuconate semialdehyde => Quinolinate. Quinolinate + H2O <=> 2-Amino-3-carboxymuconate semialdehyde (R04293). Non-enzymatic.
7. Quinolinate => Nicotinate D-ribonucleotide. Reaction R03348 (nadC), as in step 3 of reaction sequence 7.
8. Nicotinate D-ribonucleotide => Deamino-NAD+. Reaction R03005 (RHM62_05700), as in step 4 of reaction sequence 7.
9. Deamino-NAD+ => NAD+. Reaction R00257 (RHM62_10825), as in step 5 of reaction sequence 7.

Reaction sequence 18 (genes listed for only part of it):
1. Sulfur-carrier protein => Adenylyl-[sulfur-carrier protein]. Reaction R07459. No gene is listed for this step.
2. Adenylyl-[sulfur-carrier protein] => Thiocarboxy-[sulfur-carrier protein]. Reaction R07461. No gene is listed for this step.
3. New starting compound: L-Tyrosine => Iminoglycine. Reaction R10246. No gene is listed for this step.
4. 1-Deoxy-D-xylulose 5-phosphate + Iminoglycine + Thiocarboxy-[sulfur-carrier protein] => 2-[(2R,5Z)-2-Carboxy-4-methylthiazol-5(2H)-ylidene]ethyl phosphate. 1-Deoxy-D-xylulose 5-phosphate + Iminoglycine + Thiocarboxy-[sulfur-carrier protein] <=> 2-[(2R,5Z)-2-Carboxy-4-methylthiazol-5(2H)-ylidene]ethyl phosphate + Sulfur-carrier protein + 2 H2O (R10247, EC 2.8.1.10). Catalysed by thiazole synthase: RHM62_05105.
5. 2-[(2R,5Z)-2-Carboxy-4-methylthiazol-5(2H)-ylidene]ethyl phosphate => 2-(2-Carboxy-4-methylthiazol-5-yl)ethyl phosphate. Reaction R09977. No gene is listed for this step.
6. New starting compound: Aminoimidazole ribotide => 4-Amino-2-methyl-5-(phosphooxymethyl)pyrimidine. Aminoimidazole ribotide + S-Adenosyl-L-methionine <=> 4-Amino-2-methyl-5-(phosphooxymethyl)pyrimidine + 5'-Deoxyadenosine + L-Methionine + Formate + CO (R03472, EC 4.1.99.17). Catalysed by phosphomethylpyrimidine synthase: thiC (RHM62_05085).
7. 4-Amino-2-methyl-5-(phosphooxymethyl)pyrimidine => 4-Amino-5-hydroxymethyl-2-methylpyrimidine diphosphate. ATP + 4-Amino-2-methyl-5-(phosphooxymethyl)pyrimidine <=> ADP + 4-Amino-5-hydroxymethyl-2-methylpyrimidine diphosphate (R04509, EC 2.7.4.7). Catalysed by hydroxymethylpyrimidine/phosphomethylpyrimidine kinase: RHM62_04930, RHM62_05110.
8. 4-Amino-5-hydroxymethyl-2-methylpyrimidine diphosphate + 2-(2-Carboxy-4-methylthiazol-5-yl)ethyl phosphate => Thiamin monophosphate. 4-Amino-5-hydroxymethyl-2-methylpyrimidine diphosphate + 2-(2-Carboxy-4-methylthiazol-5-yl)ethyl phosphate <=> Thiamin monophosphate + Diphosphate + CO2 (R10712, EC 2.5.1.3). Catalysed by thiamine-phosphate pyrophosphorylase: thiE (RHM62_05115).
9. Thiamin monophosphate => Thiamin diphosphate. ATP + Thiamin monophosphate <=> ADP + Thiamin diphosphate (R00617, EC 2.7.4.16). Catalysed by thiamine-monophosphate kinase: thiL (RHM62_16460).

Reaction sequence 19 (genes listed for only part of it):
1. L-Valine <=> 3-Methyl-2-oxobutanoic acid. L-Valine + 2-Oxoglutarate <=> 3-Methyl-2-oxobutanoic acid + L-Glutamate (R01214, EC 2.6.1.42). Catalysed by branched-chain amino acid aminotransferase: RHM62_07720.
2. 3-Methyl-2-oxobutanoic acid => 2-Dehydropantoate. 5,10-Methylenetetrahydrofolate + 3-Methyl-2-oxobutanoic acid + H2O <=> Tetrahydrofolate + 2-Dehydropantoate (R01226, EC 2.1.2.11). Catalysed by 3-methyl-2-oxobutanoate hydroxymethyltransferase: panB (RHM62_05620).
3. 2-Dehydropantoate => (R)-Pantoate. (R)-Pantoate + NADP+ <=> 2-Dehydropantoate + NADPH + H+ (R02472, EC 1.1.1.169). Catalysed by 2-dehydropantoate 2-reductase: RHM62_06620, RHM62_13160.
4. New starting compound: L-Aspartate => beta-Alanine. Reaction R00489. No gene is listed for this step.
5. (R)-Pantoate + beta-Alanine => Pantothenate. ATP + (R)-Pantoate + beta-Alanine <=> AMP + Diphosphate + Pantothenate (R02473, EC 6.3.2.1). Catalysed by pantoate--beta-alanine ligase: panC (RHM62_05925).

Reaction sequence 20 (genes listed for only part of it):
1. Tetrahydrofolate => 5,10-Methylenetetrahydrofolate. 5,10-Methylenetetrahydrofolate + Glycine + H2O <=> Tetrahydrofolate + L-Serine (R00945, EC 2.1.2.1). Catalysed by glycine hydroxymethyltransferase: glyA (RHM62_17940).
2. 5,10-Methylenetetrahydrofolate <=> 5,10-Methenyltetrahydrofolate. 5,10-Methylenetetrahydrofolate + NADP+ <=> 5,10-Methenyltetrahydrofolate + NADPH (R01220, EC 1.5.1.5). Catalysed by methylenetetrahydrofolate dehydrogenase (NADP+) / methenyltetrahydrofolate cyclohydrolase: folD (RHM62_05565).
3. 5,10-Methenyltetrahydrofolate <=> 10-Formyltetrahydrofolate. 5,10-Methenyltetrahydrofolate + H2O <=> 10-Formyltetrahydrofolate + H+ (R01655, EC 3.5.4.9). Catalysed by methylenetetrahydrofolate dehydrogenase (NADP+) / methenyltetrahydrofolate cyclohydrolase: folD.
4. 10-Formyltetrahydrofolate => Tetrahydrofolate. Reaction R00943. No gene is listed for this step.

Further reactions:
- Precorrin 2 => Precorrin 3A. S-Adenosyl-L-methionine + Precorrin 2 <=> S-Adenosyl-L-homocysteine + Precorrin 3A + H+ (R03948, EC 2.1.1.130). Catalysed by precorrin-2/cobalt-factor-2 C20-methyltransferase: cobI.
- Precorrin 4 => Precorrin 5. S-Adenosyl-L-methionine + Precorrin 4 <=> S-Adenosyl-L-homocysteine + Precorrin 5 (R05181, EC 2.1.1.133). Catalysed by precorrin-4/cobalt-precorrin-4 C11-methyltransferase: cobM.
- Precorrin 8X <=> Hydrogenobyrinate (R05177, EC 5.4.99.61). Catalysed by precorrin-8X/cobalt-precorrin-8 methylmutase: RHM62_08805.
- Hydrogenobyrinate => Hydrogenobyrinate a,c diamide. Hydrogenobyrinate + 2 L-Glutamine + 2 ATP + 2 H2O <=> Hydrogenobyrinate a,c diamide + 2 Orthophosphate + 2 L-Glutamate + 2 ADP (R05224, EC 6.3.5.9). Catalysed by cobyrinic acid a,c-diamide synthase: RHM62_08845.
- Hydrogenobyrinate a,c diamide => Cob(II)yrinate a,c diamide. Hydrogenobyrinate a,c diamide + Cobalt ion + ATP + H2O <=> Cob(II)yrinate a,c diamide + Orthophosphate + ADP + H+ (R05227, EC 6.6.1.2). Catalysed by cobaltochelatase CobN: RHM62_08790.
- Demethylmenaquinol => Menaquinol. Demethylmenaquinol + S-Adenosyl-L-methionine <=> Menaquinol + S-Adenosyl-L-homocysteine (R09736, EC 2.1.1.163). Catalysed by demethylmenaquinone methyltransferase / 2-methoxy-6-polyprenyl-1,4-benzoquinol methylase: ubiE.
- Coproporphyrin III => Fe-coproporphyrin III. Fe-coproporphyrin III + 2 H+ <=> Coproporphyrin III + Fe2+ (R11329, EC 4.99.1.9). Catalysed by protoporphyrin/coproporphyrin ferrochelatase: hemH.
- D-Glucose 1-phosphate => UDP-glucose. UTP + D-Glucose 1-phosphate <=> Diphosphate + UDP-glucose (R00289, EC 2.7.7.9). Catalysed by UTP--glucose-1-phosphate uridylyltransferase: galU (RHM62_12645).
- UDP-glucose => UDP-glucuronate. UDP-glucose + H2O + 2 NAD+ <=> UDP-glucuronate + 2 NADH + 2 H+ (R00286, EC 1.1.1.22). Catalysed by UDPglucose 6-dehydrogenase: RHM62_17555.
- 2-Oxo-3-hydroxy-4-phosphobutanoate <=> O-Phospho-4-hydroxy-L-threonine. O-Phospho-4-hydroxy-L-threonine + 2-Oxoglutarate <=> 2-Oxo-3-hydroxy-4-phosphobutanoate + L-Glutamate (R05085, EC 2.6.1.52). Catalysed by phosphoserine aminotransferase: serC (RHM62_17605).
- 3-Amino-2-oxopropyl phosphate => Pyridoxine phosphate. 3-Amino-2-oxopropyl phosphate + 1-Deoxy-D-xylulose 5-phosphate <=> Pyridoxine phosphate + Orthophosphate + 2 H2O (R05838, EC 2.6.99.2). Catalysed by pyridoxine 5-phosphate synthase: RHM62_04260, RHM62_08675.
- Pyridoxine phosphate => Pyridoxal phosphate. Pyridoxine phosphate + Oxygen <=> Hydrogen peroxide + Pyridoxal phosphate (R00278, EC 1.4.3.5). Catalysed by pyridoxamine 5'-phosphate oxidase: RHM62_12780, pdxH (RHM62_17690).
- Thiamin monophosphate => Thiamine. Thiamin monophosphate + H2O <=> Thiamine + Orthophosphate (R02135, EC 3.1.3.1). Catalysed by alkaline phosphatase: RHM62_04495, RHM62_04500.
- Tyramine => gamma-Glutamyltyramine. ATP + Tyramine + L-Glutamate <=> ADP + Orthophosphate + gamma-Glutamyltyramine (R10902, EC 6.3.4.24). Catalysed by tyramine---L-glutamate ligase: RHM62_12615.
- 8-Amino-7-(carboxyamino)nonanoate => Dethiobiotin. 8-Amino-7-(carboxyamino)nonanoate + ATP <=> Dethiobiotin + ADP + Orthophosphate (R12934, EC 6.3.3.3). Catalysed by dethiobiotin synthetase: bioD.
- Chorismate => 4-Amino-4-deoxychorismate. Chorismate + L-Glutamine <=> 4-Amino-4-deoxychorismate + L-Glutamate (R01716, EC 2.6.1.85). Catalysed by para-aminobenzoate synthetase / 4-amino-4-deoxychorismate lyase: RHM62_02935.
- 4-Amino-4-deoxychorismate => 4-Aminobenzoate. 4-Amino-4-deoxychorismate <=> 4-Aminobenzoate + Pyruvate (R05553, EC 4.1.3.38). Catalysed by para-aminobenzoate synthetase / 4-amino-4-deoxychorismate lyase: RHM62_02935.
- Phylloquinone => Phylloquinol. Phylloquinone + NADH + H+ <=> Phylloquinol + NAD+ (R03816, EC 1.6.5.2). Catalysed by NAD(P)H dehydrogenase (quinone): wrbA (RHM62_14730).
- Heme => Heme O. Heme + H2O + trans,trans-Farnesyl diphosphate <=> Heme O + Diphosphate (R07411, EC 2.5.1.141). Catalysed by heme o synthase: cyoE (RHM62_03435).
- Heme O => Heme A. Heme O + H2O + 2 Acceptor <=> Heme A + 2 Reduced acceptor (R07412, EC 1.17.99.9). Catalysed by heme a synthase: RHM62_03430.
- GTP => 7,8-Dihydroneopterin 3'-triphosphate. GTP + H2O <=> 7,8-Dihydroneopterin 3'-triphosphate + Formate (R00424, EC 3.5.4.16). Catalysed by GTP cyclohydrolase IA: folE.
- 7,8-Dihydroneopterin 3'-triphosphate => 6-Pyruvoyltetrahydropterin. 7,8-Dihydroneopterin 3'-triphosphate <=> 6-Pyruvoyltetrahydropterin + Triphosphate (R04286, EC 4.2.3.12). Catalysed by 6-pyruvoyltetrahydropterin/6-carboxytetrahydropterin synthase: queD (RHM62_09930).
- 4-Methyl-5-(2-phosphooxyethyl)thiazole + 4-Amino-5-hydroxymethyl-2-methylpyrimidine diphosphate => Thiamin monophosphate. 4-Amino-5-hydroxymethyl-2-methylpyrimidine diphosphate + 4-Methyl-5-(2-phosphooxyethyl)thiazole <=> Diphosphate + Thiamin monophosphate (R03223, EC 2.5.1.3). Catalysed by thiamine-phosphate pyrophosphorylase: thiE.
- Menaquinone => Menaquinol. Menaquinone + H+ + NADH <=> Menaquinol + NAD+ (R02964, EC 1.6.5.2). Catalysed by NAD(P)H dehydrogenase (quinone): wrbA.
- NAD+ => NADP+. ATP + NAD+ <=> ADP + NADP+ (R00104, EC 2.7.1.23). Catalysed by NAD+ kinase: RHM62_18150.
- Dihydrofolate <=> Folate. Dihydrofolate + NAD+ <=> Folate + NADH + H+ (R02235, EC 1.5.1.3). Catalysed by dihydrofolate reductase: RHM62_07235.
- Folate => Tetrahydrofolate. Tetrahydrofolate + 2 NAD+ <=> Folate + 2 NADH + 2 H+ (R00937, EC 1.5.1.3). Catalysed by dihydrofolate reductase: RHM62_07235.
- Tetrahydrofolate <=> THF-L-glutamate. ATP + Tetrahydrofolate + L-Glutamate <=> ADP + Orthophosphate + THF-L-glutamate (R00942, EC 6.3.2.17). Catalysed by dihydrofolate synthase / folylpolyglutamate synthase: folC.
- Folate => Tetrahydrofolate. Tetrahydrofolate + 2 NADP+ <=> Folate + 2 NADPH + 2 H+ (R00940, EC 1.5.1.3). Catalysed by dihydrofolate reductase: RHM62_07235.
- Dihydrofolate <=> Folate. Dihydrofolate + NADP+ <=> Folate + NADPH + H+ (R02236, EC 1.5.1.3). Catalysed by dihydrofolate reductase: RHM62_07235.
- 4-Amino-5-hydroxymethyl-2-methylpyrimidine => 4-Amino-2-methyl-5-(phosphooxymethyl)pyrimidine. ATP + 4-Amino-5-hydroxymethyl-2-methylpyrimidine <=> ADP + 4-Amino-2-methyl-5-(phosphooxymethyl)pyrimidine (R03471, EC 2.7.1.49). Catalysed by hydroxymethylpyrimidine/phosphomethylpyrimidine kinase: RHM62_04930, RHM62_05110.
- Enzyme N6-(dihydrolipoyl)lysine <=> Enzyme N6-(lipoyl)lysine. Enzyme N6-(dihydrolipoyl)lysine + NAD+ <=> Enzyme N6-(lipoyl)lysine + NADH + H+ (R07618, EC 1.8.1.4). Catalysed by dihydrolipoyl dehydrogenase: RHM62_01465, lpdA (RHM62_05580), lpdA (RHM62_15440).
- L-Methionine => S-Adenosyl-L-methionine. Orthophosphate + Diphosphate + S-Adenosyl-L-methionine <=> ATP + L-Methionine + H2O (R00177, EC 2.5.1.6). Catalysed by S-adenosylmethionine synthetase: metK (RHM62_03180).
- Nicotinate => Nicotinate D-ribonucleotide. Nicotinate D-ribonucleotide + Diphosphate + ADP + Orthophosphate <=> Nicotinate + 5-Phospho-alpha-D-ribose 1-diphosphate + ATP + H2O + H+ (R01724, EC 6.3.4.21). Catalysed by nicotinate phosphoribosyltransferase: pncB (RHM62_06695).
- Cob(I)alamin => Cobamide coenzyme. ATP + Cob(I)alamin <=> Triphosphate + Cobamide coenzyme (R01492, EC 2.5.1.17). Catalysed by cob(I)alamin adenosyltransferase: RHM62_05225; cob(I)alamin adenosyltransferase: cobO.
- 3-(4-Hydroxyphenyl)pyruvate => Homogentisate. 3-(4-Hydroxyphenyl)pyruvate + Oxygen <=> Homogentisate + CO2 (R02521, EC 1.13.11.27). Catalysed by 4-hydroxyphenylpyruvate dioxygenase: hppD (RHM62_03250).
- L-Cysteine => [Enzyme]-S-sulfanylcysteine. [Enzyme]-cysteine + L-Cysteine <=> [Enzyme]-S-sulfanylcysteine + L-Alanine (R07460, EC 2.8.1.7). Catalysed by cysteine desulfurase: RHM62_10575.
- Reduced FMN => Dimethylbenzimidazole. Reduced FMN + Oxygen <=> Dimethylbenzimidazole + D-Erythrose 4-phosphate + H2O (R09083, EC 1.13.11.79). Catalysed by 5,6-dimethylbenzimidazole synthase: bluB (RHM62_08850).
- 7,8-Dihydrobiopterin => Tetrahydrobiopterin. Tetrahydrobiopterin + NADP+ <=> 7,8-Dihydrobiopterin + NADPH + H+ (R11765, EC 1.5.1.3). Catalysed by dihydrofolate reductase: RHM62_07235.
- THF-polyglutamate <=> THF-polyglutamate. ATP + THF-polyglutamate(n) + L-Glutamate <=> ADP + Orthophosphate + THF-polyglutamate(n+1) (R04241, EC 6.3.2.17). Catalysed by dihydrofolate synthase / folylpolyglutamate synthase: folC.

This pathway is Biosynthesis of cofactors - Actimicrobium sp. CCC2.4.
KEGG pathway actb01240

Modules complete in this genome:
- Riboflavin biosynthesis, plants and bacteria, GTP => riboflavin/FMN/FAD (M00125)
- Tetrahydrofolate biosynthesis, GTP => THF (M00126)
- Adenine ribonucleotide biosynthesis, IMP => ADP,ATP (M00049)
- Pyrimidine ribonucleotide biosynthesis, UMP => UDP/UTP,CDP/CTP (M00052)
- NAD biosynthesis, aspartate => quinolinate => NAD (M00115)
- Ubiquinone biosynthesis, prokaryotes, chorismate (+ polyprenyl-PP) => ubiquinol (M00117)
- Glutathione biosynthesis, glutamate => glutathione (M00118)
- Coenzyme A biosynthesis, pantothenate => CoA (M00120)
- Heme biosynthesis, plants and bacteria, glutamate => heme (M00121)
- Cobalamin biosynthesis, cobyrinate a,c-diamide => cobalamin (M00122)
- Biotin biosynthesis, pimeloyl-ACP/CoA => biotin (M00123)
- Lipoic acid biosynthesis, plants and bacteria, octanoyl-ACP => dihydrolipoyl-E2/H (M00881)
- Molybdenum cofactor biosynthesis, GTP => molybdenum cofactor (M00880)
